One subsystem of 1262736.0 (lanl/friendlyNets), a genome-scale metabolic model of Bacteroides sp. CAG:144: 4 reactions and 3 genes.
The model file names no subsystems; reactions are grouped by the subsystem or pathway that their identifiers have in BiGG, VMH, KEGG or MetaCyc, so a group may be only a fragment of its pathway.

- 1-4-Dihydroxy-2-naphthoate + Farnesylfarnesylgeraniol → 2-Demethylmenaquinol 8 + CO2 + PPi in the cytosol. 1,4-dihydroxy-2-naphthoate octaprenyltransferase (EC 2.5.1.74), encoded by CDA21800.1.
- S-Adenosyl-L-methionine + 2-Demethylmenaquinol 8 ⇌ Menaquinol 8 + S-Adenosyl-homocysteine + H+ in the cytosol. S-adenosylmethione:2-demthylmenaquinole methyltransferase (menaquinone 8) (EC 2.1.1.163), encoded by CDA22316.1.
- H2O + GTP → Formate + H+ + 7,8-Dihydroneopterin 3'-triphosphate in the cytosol. GTP 7,8-8,9-dihydrolase (EC 3.5.4.16), encoded by CDA22251.1.
- S-Adenosyl-L-methionine + 2-Octaprenyl-3-methyl-5-hydroxy-6-methoxy-1,4-benzoquinone → S-Adenosyl-homocysteine + H+ + Ubiquinol-8 in the cytosol. 5-demethylubiquinone-8 methyltransferase (EC 2.1.1.64), no gene assigned.

Genes: CDA21800.1, CDA22251.1, CDA22316.1

Subsystem: superpathway of chorismate metabolism